A KEGG organism pathway
Organism: Rhodococcus sp. p52 (Prokaryotes > Bacteria > Actinomycetota > Rhodococcus)
Projected from a reference pathway through KEGG orthologs, so not all of it need apply to this organism.
Only part of this genome's gene assignments is listed here.

Genes
* IM25_21880: preprotein translocase subunit SecA [K03070; EC 7.4.2.8]
* IM25_14950: signal recognition particle protein [K03106; EC 3.6.5.4]
* IM25_16100: preprotein translocase subunit YajC [K03210]
* IM25_06370: membrane protein insertase YidC [K03217]

Name of this pathway: Bacterial secretion system - Rhodococcus sp. p52
KEGG pathway rhq03070
Class: Environmental Information Processing > Membrane transport

Gram-negative bacteria secrete a wide range of proteins whose functions include biogenesis of organelles, such as pilli and flagella, nutrient acquisition, virulence, and efflux of drugs and other toxins. Six distinct secretion systems have been shown to mediate protein export through the inner and outer membranes of Gram-negative bacteria. These pathways are highly conserved throughout the Gram-negative bacterial species. In Gram-positive bacteria, secreted proteins are commonly translocated across the single membrane by the Sec pathway or the two-arginine (Tat) pathway.
